A KEGG organism pathway
Organism: Pengzhenrongella phosphoraccumulans (Prokaryotes > Bacteria > Actinomycetota > Pengzhenrongella) (part 5 of 6)
Genes are placed on KEGG's reference pathway by orthology. The organism may not use every step.

## Further reactions
GTP <=> Guanosine 3'-diphosphate 5'-triphosphate. ATP + GTP <=> AMP + Guanosine 3'-diphosphate 5'-triphosphate (R00429, EC 2.7.6.5). Catalysed by GTP diphosphokinase / guanosine-3',5'-bis(diphosphate) 3'-diphosphatase: VTA80_20005.
Guanosine 3'-diphosphate 5'-triphosphate <=> Guanosine 3',5'-bis(diphosphate). Guanosine 3'-diphosphate 5'-triphosphate + H2O <=> Guanosine 3',5'-bis(diphosphate) + Orthophosphate (R03409, EC 3.6.1.11, 3.6.1.40). Catalysed by exopolyphosphatase / guanosine-5'-triphosphate,3'-diphosphate pyrophosphatase: VTA80_05490, VTA80_12710.
Guanosine 3',5'-bis(diphosphate) <=> GDP. Guanosine 3',5'-bis(diphosphate) + H2O <=> GDP + Diphosphate (R00336, EC 3.1.7.2). Catalysed by GTP diphosphokinase / guanosine-3',5'-bis(diphosphate) 3'-diphosphatase: VTA80_20005.
GDP <=> GTP. GTP + Pyruvate <=> GDP + Phosphoenolpyruvate (R00430, EC 2.7.1.40). Catalysed by pyruvate kinase: pyk.
GTP <=> 3',5'-Cyclic GMP. GTP <=> 3',5'-Cyclic GMP + Diphosphate (R00434, EC 4.6.1.1). Catalysed by adenylate cyclase: VTA80_04835.
Guanine <=> GMP. GMP + Diphosphate <=> Guanine + 5-Phospho-alpha-D-ribose 1-diphosphate (R01229, EC 2.4.2.8). Catalysed by hypoxanthine phosphoribosyltransferase: hpt (VTA80_06905).
Xanthine <=> Xanthosine 5'-phosphate. Xanthosine 5'-phosphate + Diphosphate <=> Xanthine + 5-Phospho-alpha-D-ribose 1-diphosphate (R02142, EC 2.4.2.8). Catalysed by hypoxanthine phosphoribosyltransferase: hpt.
Xanthosine 5'-phosphate <=> Xanthosine. Xanthosine 5'-phosphate + H2O <=> Xanthosine + Orthophosphate (R02719, EC 3.1.3.5). Catalysed by 5'-nucleotidase: VTA80_03695; 5'-nucleotidase: VTA80_07960; 5'/3'-nucleotidase: VTA80_07645.
Xanthosine <=> Xanthine. Xanthosine + Orthophosphate <=> Xanthine + alpha-D-Ribose 1-phosphate (R02297, EC 2.4.2.1). Catalysed by purine-nucleoside phosphorylase: VTA80_04905; purine-nucleoside phosphorylase: VTA80_08370.
dGTP <=> dGMP. dGTP + H2O <=> dGMP + Diphosphate (R01855, EC 3.6.1.-). Catalysed by XTP/dITP diphosphohydrolase: rdgB (VTA80_15810).
dGTP <=> Deoxyguanosine. dGTP + H2O <=> Deoxyguanosine + Triphosphate (R01856, EC 3.1.5.1). Catalysed by dGTPase: VTA80_03420.
Deoxyguanosine <=> dGMP. dGMP + H2O <=> Deoxyguanosine + Orthophosphate (R01968, EC 3.1.3.5). Catalysed by 5'-nucleotidase: VTA80_03695; 5'-nucleotidase: VTA80_07960; 5'/3'-nucleotidase: VTA80_07645.
Deoxyguanosine <=> Guanine. Deoxyguanosine + Orthophosphate <=> Guanine + 2-Deoxy-D-ribose 1-phosphate (R01969, EC 2.4.2.1). Catalysed by purine-nucleoside phosphorylase: VTA80_04905; purine-nucleoside phosphorylase: VTA80_08370.
GTP <=> dGTP. GTP + Formate <=> dGTP + CO2 + H2O (R11633, EC 1.1.98.6). Catalysed by ribonucleoside-triphosphate reductase (formate): VTA80_20835.
Dihydrofolate <=> Folate. Dihydrofolate + NAD+ <=> Folate + NADH + H+ (R02235, EC 1.5.1.3). Catalysed by dihydrofolate reductase: VTA80_17520.
Folate <=> Tetrahydrofolate. Tetrahydrofolate + 2 NAD+ <=> Folate + 2 NADH + 2 H+ (R00937, EC 1.5.1.3). Catalysed by dihydrofolate reductase: VTA80_17520.
Tetrahydrofolate <=> 10-Formyltetrahydrofolate. 10-Formyltetrahydrofolate + H2O <=> Formate + Tetrahydrofolate (R00944, EC 3.5.1.10). Catalysed by formyltetrahydrofolate deformylase: purU (VTA80_12905).
Folinic acid <=> 5,10-Methenyltetrahydrofolate. ATP + Folinic acid + H+ <=> ADP + Orthophosphate + 5,10-Methenyltetrahydrofolate (R02301, EC 6.3.3.2). Catalysed by 5-formyltetrahydrofolate cyclo-ligase: VTA80_05805.
Tetrahydrofolate <=> 10-Formyltetrahydrofolate. L-Methionyl-tRNA + 10-Formyltetrahydrofolate <=> Tetrahydrofolate + N-Formylmethionyl-tRNA (R03940, EC 2.1.2.9). Catalysed by methionyl-tRNA formyltransferase: fmt (VTA80_20970).
Tetrahydrofolate <=> 5,10-Methenyltetrahydrofolate. 5'-Phosphoribosylglycinamide + 5,10-Methenyltetrahydrofolate + H2O <=> 5'-Phosphoribosyl-N-formylglycinamide + Tetrahydrofolate (R04326, EC 2.1.2.2). Catalysed by phosphoribosylglycinamide formyltransferase 1: purN.
Folate <=> Tetrahydrofolate. Tetrahydrofolate + 2 NADP+ <=> Folate + 2 NADPH + 2 H+ (R00940, EC 1.5.1.3). Catalysed by dihydrofolate reductase: VTA80_17520.
Dihydrofolate <=> Folate. Dihydrofolate + NADP+ <=> Folate + NADPH + H+ (R02236, EC 1.5.1.3). Catalysed by dihydrofolate reductase: VTA80_17520.
L-Methionine <=> Methanethiol. O-Acetyl-L-homoserine + Methanethiol <=> L-Methionine + Acetate (R00651, EC 2.5.1.49). Catalysed by O-acetylhomoserine (thiol)-lyase: VTA80_07015.
Thiosulfate <=> Sulfite. Thiosulfate + Cyanide ion <=> Sulfite + Thiocyanate (R01931, EC 2.8.1.1). Catalysed by thiosulfate/3-mercaptopyruvate sulfurtransferase: VTA80_12565.
Adenylyl sulfate <=> P1,P4-Bis(5'-adenosyl)tetraphosphate. Adenylyl sulfate + ATP <=> Sulfate + P1,P4-Bis(5'-adenosyl)tetraphosphate (R01618, EC 2.7.7.53). Catalysed by ATP adenylyltransferase: VTA80_19920.
Adenosine <=> Adenine. Adenosine + Orthophosphate <=> Adenine + alpha-D-Ribose 1-phosphate (R01561, EC 2.4.2.1). Catalysed by purine-nucleoside phosphorylase: VTA80_04905; purine-nucleoside phosphorylase: VTA80_08370; purine-nucleoside/S-methyl-5'-thioadenosine phosphorylase / adenosine deaminase: VTA80_17855.
AMP <=> Adenine. AMP + Diphosphate <=> Adenine + 5-Phospho-alpha-D-ribose 1-diphosphate (R00190, EC 2.4.2.7). Catalysed by adenine phosphoribosyltransferase: VTA80_16815, VTA80_20000.
P1,P4-Bis(5'-adenosyl)tetraphosphate <=> ADP. ADP + ATP <=> Orthophosphate + P1,P4-Bis(5'-adenosyl)tetraphosphate (R00126, EC 2.7.7.53). Catalysed by ATP adenylyltransferase: VTA80_19920.
ATP <=> 3',5'-Cyclic AMP. ATP <=> 3',5'-Cyclic AMP + Diphosphate (R00089, EC 4.6.1.1). Catalysed by adenylate cyclase: VTA80_04835.
dATP <=> dADP. dATP + Pyruvate <=> dADP + Phosphoenolpyruvate (R01138, EC 2.7.1.40). Catalysed by pyruvate kinase: pyk.
dADP <=> dAMP. ATP + dAMP <=> ADP + dADP (R01547, EC 2.7.4.3). Catalysed by adenylate kinase: VTA80_12430.
dAMP <=> Deoxyadenosine. dAMP + H2O <=> Deoxyadenosine + Orthophosphate (R02088, EC 3.1.3.5). Catalysed by 5'-nucleotidase: VTA80_03695; 5'-nucleotidase: VTA80_07960; 5'/3'-nucleotidase: VTA80_07645.
Deoxyadenosine <=> Deoxyinosine. Deoxyadenosine + H2O <=> Deoxyinosine + Ammonia (R02556, EC 3.5.4.4). Catalysed by adenosine deaminase: VTA80_04915, VTA80_12215.
Deoxyadenosine <=> Adenine. Deoxyadenosine + Orthophosphate <=> Adenine + 2-Deoxy-D-ribose 1-phosphate (R02557, EC 2.4.2.1). Catalysed by purine-nucleoside phosphorylase: VTA80_04905; purine-nucleoside phosphorylase: VTA80_08370.
ATP <=> dATP. ATP + Formate <=> dATP + CO2 + H2O (R11634, EC 1.1.98.6). Catalysed by ribonucleoside-triphosphate reductase (formate): VTA80_20835.
Methanesulfonic acid <=> Sulfite. Methanesulfonic acid + Reduced FMN + Oxygen <=> FMN + Sulfite + H2O + Formaldehyde (R10206, EC 1.14.14.34, 1.14.14.5). Catalysed by FMN reductase: VTA80_20050.
Cob(I)yrinate a,c diamide <=> Adenosyl cobyrinate a,c diamide. Cob(I)yrinate a,c diamide + ATP <=> Adenosyl cobyrinate a,c diamide + Triphosphate (R05220, EC 2.5.1.17). Catalysed by cob(I)alamin adenosyltransferase: VTA80_20575.
1-(5'-Phosphoribosyl)-5-amino-4-imidazolecarboxamide <=> 5-Amino-4-imidazolecarboxyamide. 1-(5'-Phosphoribosyl)-5-amino-4-imidazolecarboxamide + Diphosphate <=> 5-Amino-4-imidazolecarboxyamide + 5-Phospho-alpha-D-ribose 1-diphosphate (R04378, EC 2.4.2.7). Catalysed by adenine phosphoribosyltransferase: VTA80_16815, VTA80_20000.
Hypoxanthine <=> Deoxyinosine. Deoxyinosine + Orthophosphate <=> Hypoxanthine + 2-Deoxy-D-ribose 1-phosphate (R02748, EC 2.4.2.1). Catalysed by purine-nucleoside phosphorylase: VTA80_04905; purine-nucleoside phosphorylase: VTA80_08370.
IMP <=> Hypoxanthine. IMP + Diphosphate <=> Hypoxanthine + 5-Phospho-alpha-D-ribose 1-diphosphate (R01132, EC 2.4.2.8). Catalysed by hypoxanthine phosphoribosyltransferase: hpt.
IMP <=> GMP. IMP + Ammonia + NADP+ <=> GMP + NADPH + H+ (R01134, EC 1.7.1.7). Catalysed by GMP reductase: VTA80_02245.
Dimethylallyl diphosphate <=> tRNA containing 6-isopentenyladenosine. Dimethylallyl diphosphate + tRNA adenine <=> Diphosphate + tRNA containing 6-isopentenyladenosine (R01122, EC 2.5.1.75). Catalysed by tRNA dimethylallyltransferase: miaA (VTA80_17640).
3-Methyl-2-oxobutanoic acid <=> [Dihydrolipoyllysine-residue (2-methylpropanoyl)transferase] S-(2-methylpropanoyl)dihydrolipoyllysine. 3-Methyl-2-oxobutanoic acid + Enzyme N6-(lipoyl)lysine <=> [Dihydrolipoyllysine-residue (2-methylpropanoyl)transferase] S-(2-methylpropanoyl)dihydrolipoyllysine + CO2 (R01701, EC 1.2.4.4). Catalysed by 2-oxoisovalerate dehydrogenase E1 component subunit alpha: pdhA; 2-oxoisovalerate dehydrogenase E1 component subunit beta: VTA80_09540.
2-Oxobutanoate <=> Propanoyl-CoA. 2 Oxidized ferredoxin + 2-Oxobutanoate + CoA <=> 2 Reduced ferredoxin + Propanoyl-CoA + CO2 + 2 H+ (R01199, EC 1.2.7.1). Catalysed by pyruvate ferredoxin oxidoreductase alpha subunit: VTA80_13760; pyruvate ferredoxin oxidoreductase beta subunit: VTA80_13765; pyruvate ferredoxin oxidoreductase gamma subunit: VTA80_13755.
2-Oxobutanoate <=> Propanoyl-CoA. 2-Oxobutanoate + CoA <=> Propanoyl-CoA + Formate (R06987, EC 2.3.1.54). Catalysed by formate C-acetyltransferase: pflB.
2-Oxobutanoate <=> 2-(alpha-Hydroxypropyl)thiamine diphosphate. 2-Oxobutanoate + Thiamin diphosphate <=> 2-(alpha-Hydroxypropyl)thiamine diphosphate + CO2 (R10996, EC 1.2.4.4). Catalysed by 2-oxoisovalerate dehydrogenase E1 component subunit alpha: pdhA; 2-oxoisovalerate dehydrogenase E1 component subunit beta: VTA80_09540.
2-(alpha-Hydroxypropyl)thiamine diphosphate <=> Enzyme N6-(S-propyldihydrolipoyl)lysine. 2-(alpha-Hydroxypropyl)thiamine diphosphate + Enzyme N6-(lipoyl)lysine <=> Enzyme N6-(S-propyldihydrolipoyl)lysine + Thiamin diphosphate (R10997, EC 1.2.4.4). Catalysed by 2-oxoisovalerate dehydrogenase E1 component subunit alpha: pdhA; 2-oxoisovalerate dehydrogenase E1 component subunit beta: VTA80_09540.
(S)-3-Methyl-2-oxopentanoic acid <=> [Dihydrolipoyllysine-residue (2-methylpropanoyl)transferase] S-(2-methylbutanoyl)dihydrolipoyllysine. (S)-3-Methyl-2-oxopentanoic acid + Enzyme N6-(lipoyl)lysine <=> [Dihydrolipoyllysine-residue (2-methylpropanoyl)transferase] S-(2-methylbutanoyl)dihydrolipoyllysine + CO2 (R04225, EC 1.2.4.4). Catalysed by 2-oxoisovalerate dehydrogenase E1 component subunit alpha: pdhA; 2-oxoisovalerate dehydrogenase E1 component subunit beta: VTA80_09540.
(S)-2-Methylbutanoyl-CoA <=> [Dihydrolipoyllysine-residue (2-methylpropanoyl)transferase] S-(2-methylbutanoyl)dihydrolipoyllysine. (S)-2-Methylbutanoyl-CoA + Enzyme N6-(dihydrolipoyl)lysine <=> CoA + [Dihydrolipoyllysine-residue (2-methylpropanoyl)transferase] S-(2-methylbutanoyl)dihydrolipoyllysine (R03174, EC 2.3.1.168). Catalysed by 2-oxoisovalerate dehydrogenase E2 component (dihydrolipoyl transacylase): VTA80_09545.
alpha-D-Glucose <=> D-Fructose (R00878, EC 5.3.1.5). Catalysed by xylose isomerase: xylA (VTA80_06815).
D-Fructose <=> D-Fructose 6-phosphate. ATP + D-Fructose <=> ADP + D-Fructose 6-phosphate (R00760, EC 2.7.1.4). Catalysed by fructokinase: VTA80_05290.
D-Fructose 1-phosphate <=> Glycerone phosphate. D-Fructose 1-phosphate <=> Glycerone phosphate + D-Glyceraldehyde (R02568, EC 4.1.2.13). Catalysed by fructose-bisphosphate aldolase, class II: fbaA, VTA80_13535.
D-Fructose 1-phosphate <=> D-Fructose 1,6-bisphosphate. ATP + D-Fructose 1-phosphate <=> ADP + D-Fructose 1,6-bisphosphate (R13203, EC 2.7.1.56). Catalysed by 1-phosphofructokinase: VTA80_07640, VTA80_17295.
D-Fructose <=> D-Fructose 1-phosphate. Protein N(pi)-phospho-L-histidine + D-Fructose <=> Protein histidine + D-Fructose 1-phosphate (R03232, EC 2.7.1.202). Catalysed by fructose PTS system EIIBC or EIIC component: VTA80_17300.
alpha-D-Glucose <=> beta-D-Glucose (R01602, EC 5.1.3.3). Catalysed by aldose 1-epimerase: VTA80_14670, VTA80_20485, VTA80_22760.
beta-D-Glucose <=> beta-D-Glucose 6-phosphate. ATP + beta-D-Glucose <=> ADP + beta-D-Glucose 6-phosphate (R01600, EC 2.7.1.2). Catalysed by glucokinase: VTA80_02480, VTA80_15760.
beta-D-Glucose <=> beta-D-Glucose 6-phosphate. Polyphosphate + beta-D-Glucose <=> Polyphosphate + beta-D-Glucose 6-phosphate (R02187, EC 2.7.1.63). Catalysed by polyphosphate glucokinase: VTA80_02935, VTA80_12475.
alpha-D-Glucose <=> Dextrin. Dextrin + H2O <=> D-Glucose + Dextrin (R01791, EC 3.2.1.10). Catalysed by oligo-1,6-glucosidase: VTA80_04120.
alpha-D-Glucose 6-phosphate <=> alpha-D-Glucose. Protein N(pi)-phospho-L-histidine + D-Glucose <=> Protein histidine + alpha-D-Glucose 6-phosphate (R02738, EC 2.7.1.199). Catalysed by sugar PTS system EIIA component: VTA80_16010.
CTP <=> CMP. CTP + H2O <=> CMP + Diphosphate (R00515, EC 3.6.1.-). Catalysed by nucleoside triphosphate pyrophosphatase: VTA80_04870.
CMP <=> Cytidine. CMP + H2O <=> Cytidine + Orthophosphate (R00511, EC 3.1.3.5). Catalysed by 5'-nucleotidase: VTA80_03695; 5'-nucleotidase: VTA80_07960; 5'/3'-nucleotidase: VTA80_07645.
Cytidine <=> Uridine. Cytidine + H2O <=> Uridine + Ammonia (R01878, EC 3.5.4.5). Catalysed by cytidine deaminase: VTA80_02800, VTA80_04935.
CDP <=> CMP. ATP + CMP <=> ADP + CDP (R00512, EC 2.7.4.25). Catalysed by CMP/dCMP kinase: cmk (VTA80_00565).
dCTP <=> dUTP. dCTP + H2O <=> dUTP + Ammonia (R02325, EC 3.5.4.13). Catalysed by dCTP deaminase: dcd (VTA80_09965).
dUDP <=> dUMP. ATP + dUMP <=> ADP + dUDP (R02098, EC 2.7.4.9). Catalysed by dTMP kinase: tmk.
dUTP <=> UTP. UTP + Formate <=> dUTP + CO2 + H2O (R11635, EC 1.1.98.6). Catalysed by ribonucleoside-triphosphate reductase (formate): VTA80_20835.
CTP <=> dCTP. CTP + Formate <=> dCTP + CO2 + H2O (R11636, EC 1.1.98.6). Catalysed by ribonucleoside-triphosphate reductase (formate): VTA80_20835.
L-Serine <=> L-Cysteine. L-Serine + Hydrogen sulfide <=> L-Cysteine + H2O (R00891, EC 4.2.1.22). Catalysed by cystathionine beta-synthase: VTA80_05400.
Chitobiose <=> N-Acetyl-D-glucosamine. Chitobiose + H2O <=> 2 N-Acetyl-D-glucosamine (R00022, EC 3.2.1.52). Catalysed by hexosaminidase: VTA80_05755.
Uroporphyrinogen I <=> Coproporphyrinogen I. Uroporphyrinogen I <=> Coproporphyrinogen I + 4 CO2 (R04972, EC 4.1.1.37). Catalysed by uroporphyrinogen decarboxylase: hemE.
Heme <=> Heme O. Heme + H2O + trans,trans-Farnesyl diphosphate <=> Heme O + Diphosphate (R07411, EC 2.5.1.141). Catalysed by heme o synthase: VTA80_00600.
Heme O <=> Heme A. Heme O + H2O + 2 Acceptor <=> Heme A + 2 Reduced acceptor (R07412, EC 1.17.99.9). Catalysed by heme a synthase: VTA80_18215.
Hydroxyproline <=> L-1-Pyrroline-3-hydroxy-5-carboxylate. Hydroxyproline + NAD+ <=> L-1-Pyrroline-3-hydroxy-5-carboxylate + NADH + H+ (R03291, EC 1.5.1.2). Catalysed by pyrroline-5-carboxylate reductase: proC.
Hydroxyproline <=> L-1-Pyrroline-3-hydroxy-5-carboxylate. Hydroxyproline + NADP+ <=> L-1-Pyrroline-3-hydroxy-5-carboxylate + NADPH + H+ (R03293, EC 1.5.1.2). Catalysed by pyrroline-5-carboxylate reductase: proC.
alpha-D-Ribose 1-phosphate <=> D-Ribose 5-phosphate (R01057, EC 5.4.2.2). Catalysed by phosphoglucomutase: pgm.
UMP <=> UTP. UTP + H2O <=> UMP + Diphosphate (R00662, EC 3.6.1.-). Catalysed by nucleoside triphosphate pyrophosphatase: VTA80_04870.
UMP <=> Uridine. UMP + H2O <=> Uridine + Orthophosphate (R00963, EC 3.1.3.5). Catalysed by 5'-nucleotidase: VTA80_03695; 5'-nucleotidase: VTA80_07960; 5'/3'-nucleotidase: VTA80_07645.
UMP <=> Uracil. UMP + Diphosphate <=> Uracil + 5-Phospho-alpha-D-ribose 1-diphosphate (R00966, EC 2.4.2.9). Catalysed by uracil phosphoribosyltransferase: upp (VTA80_10145); pyrimidine operon attenuation protein / uracil phosphoribosyltransferase: pyrR (VTA80_21045).
Thiamin diphosphate <=> Thiamin monophosphate. Thiamin diphosphate + H2O <=> Thiamin monophosphate + Orthophosphate (R00615, EC 3.6.1.-). Catalysed by ribosome biogenesis GTPase / thiamine phosphate phosphatase: rsgA.
Thiamin diphosphate <=> Thiamin triphosphate. Thiamin diphosphate + ADP <=> Thiamin triphosphate + AMP (R11319, EC 2.7.4.3). Catalysed by adenylate kinase: VTA80_12430.
Inositol 1-phosphate <=> myo-Inositol. Inositol 1-phosphate + H2O <=> myo-Inositol + Orthophosphate (R01185, EC 3.1.3.25). Catalysed by myo-inositol-1(or 4)-monophosphatase: VTA80_02345.
1-Phosphatidyl-D-myo-inositol <=> Phosphatidyl-myo-inositol monomannoside. GDP-D-mannose + 1-Phosphatidyl-D-myo-inositol <=> GDP + Phosphatidyl-myo-inositol monomannoside (R12038, EC 2.4.1.345). Catalysed by phosphatidyl-myo-inositol alpha-mannosyltransferase: VTA80_19935.
Menaquinone <=> Menaquinol. Menaquinone + H+ + NADH <=> Menaquinol + NAD+ (R02964, EC 1.6.5.2). Catalysed by NAD(P)H dehydrogenase (quinone): VTA80_08490.
4-Hydroxybenzoate <=> 3,4-Dihydroxybenzoate. 4-Hydroxybenzoate + Oxygen + NADPH + H+ <=> 3,4-Dihydroxybenzoate + NADP+ + H2O (R01298, EC 1.14.13.2). Catalysed by p-hydroxybenzoate 3-monooxygenase: VTA80_03080.
2-Polyprenyl-6-methoxy-1,4-benzoquinone <=> 2-Polyprenyl-3-methyl-6-methoxy-1,4-benzoquinone. 2-Polyprenyl-6-methoxy-1,4-benzoquinone + S-Adenosyl-L-methionine <=> 2-Polyprenyl-3-methyl-6-methoxy-1,4-benzoquinone + S-Adenosyl-L-homocysteine (R08774). Catalysed by demethylmenaquinone methyltransferase / 2-methoxy-6-polyprenyl-1,4-benzoquinol methylase: VTA80_11680.
Links Ubiquinol and Ubiquinone. 2 Ubiquinol + Oxygen + 4 H+ <=> 2 Ubiquinone + 2 H2O + 4 H+ (R11325, EC 7.1.1.7). Catalysed by cytochrome bd ubiquinol oxidase subunit I: VTA80_18675; cytochrome bd ubiquinol oxidase subunit II: cydB (VTA80_18670).
L-Homocysteine <=> L-Methionine. S-Methyl-L-methionine + L-Homocysteine <=> 2 L-Methionine (R11063, EC 2.1.1.10). Catalysed by homocysteine S-methyltransferase: mmuM (VTA80_11125).
meso-2,6-Diaminoheptanedioate <=> UDP-N-acetylmuramoyl-L-alanyl-gamma-D-glutamyl-meso-2,6-diaminopimelate. ATP + UDP-N-acetylmuramoyl-L-alanyl-D-glutamate + meso-2,6-Diaminoheptanedioate <=> ADP + Orthophosphate + UDP-N-acetylmuramoyl-L-alanyl-gamma-D-glutamyl-meso-2,6-diaminopimelate (R02788, EC 6.3.2.13). Catalysed by UDP-N-acetylmuramoyl-L-alanyl-D-glutamate--2,6-diaminopimelate ligase: VTA80_17810.
UDP-N-acetylmuramoyl-L-alanyl-gamma-D-glutamyl-meso-2,6-diaminopimelate <=> UDP-N-acetylmuramoyl-L-alanyl-D-glutamyl-6-carboxy-L-lysyl-D-alanyl-D-alanine. ATP + UDP-N-acetylmuramoyl-L-alanyl-gamma-D-glutamyl-meso-2,6-diaminopimelate + D-Alanyl-D-alanine <=> ADP + Orthophosphate + UDP-N-acetylmuramoyl-L-alanyl-D-glutamyl-6-carboxy-L-lysyl-D-alanyl-D-alanine (R04617, EC 6.3.2.10). Catalysed by UDP-N-acetylmuramoyl-tripeptide--D-alanyl-D-alanine ligase: murF (VTA80_17815).
UDP-N-acetylmuramoyl-L-alanyl-D-glutamyl-6-carboxy-L-lysyl-D-alanyl-D-alanine <=> Undecaprenyl-diphospho-N-acetylmuramoyl-L-alanyl-D-glutamyl-meso-2,6-diaminopimeloyl-D-alanyl-D-alanine. UDP-N-acetylmuramoyl-L-alanyl-D-glutamyl-6-carboxy-L-lysyl-D-alanyl-D-alanine + di-trans,poly-cis-Undecaprenyl phosphate <=> UMP + Undecaprenyl-diphospho-N-acetylmuramoyl-L-alanyl-D-glutamyl-meso-2,6-diaminopimeloyl-D-alanyl-D-alanine (R05630, EC 2.7.8.13). Catalysed by phospho-N-acetylmuramoyl-pentapeptide-transferase: mraY (VTA80_17820).
Undecaprenyl-diphospho-N-acetylmuramoyl-L-alanyl-D-glutamyl-meso-2,6-diaminopimeloyl-D-alanyl-D-alanine <=> Undecaprenyl-diphospho-N-acetylmuramoyl-(N-acetylglucosamine)-L-alanyl-D-glutamyl-meso-2,6-diaminopimeloyl-D-alanyl-D-alanine. Undecaprenyl-diphospho-N-acetylmuramoyl-L-alanyl-D-glutamyl-meso-2,6-diaminopimeloyl-D-alanyl-D-alanine + UDP-N-acetyl-alpha-D-glucosamine <=> Undecaprenyl-diphospho-N-acetylmuramoyl-(N-acetylglucosamine)-L-alanyl-D-glutamyl-meso-2,6-diaminopimeloyl-D-alanyl-D-alanine + UDP (R05032, EC 2.4.1.227). Catalysed by UDP-N-acetylglucosamine--N-acetylmuramyl-(pentapeptide) pyrophosphoryl-undecaprenol N-acetylglucosamine transferase: murG (VTA80_17835).
Sucrose <=> D-Glucose + D-Fructose. Sucrose + H2O <=> D-Fructose + D-Glucose (R00801, EC 3.2.1.10, 3.2.1.20, 3.2.1.26). Catalysed by oligo-1,6-glucosidase: VTA80_04120; alpha-glucosidase: VTA80_03425, VTA80_03450, VTA80_07805, VTA80_15115; beta-fructofuranosidase: VTA80_21265.
Sucrose <=> D-Glucose 1-phosphate. Sucrose + Orthophosphate <=> D-Fructose + D-Glucose 1-phosphate (R00803, EC 2.4.1.7). Catalysed by sucrose phosphorylase: gtfA (VTA80_02750), gtfA (VTA80_08140).
UDP-glucose <=> alpha,alpha'-Trehalose 6-phosphate. UDP-glucose + alpha-D-Glucose 6-phosphate <=> UDP + alpha,alpha'-Trehalose 6-phosphate (R02737, EC 2.4.1.15). Catalysed by trehalose 6-phosphate synthase: VTA80_06685.
alpha,alpha'-Trehalose 6-phosphate <=> alpha,alpha-Trehalose. alpha,alpha'-Trehalose 6-phosphate + H2O <=> alpha,alpha-Trehalose + Orthophosphate (R02778, EC 3.1.3.12). Catalysed by trehalose 6-phosphate phosphatase: otsB (VTA80_06690).
Cellobiose <=> D-Glucose. Cellobiose + H2O <=> 2 D-Glucose (R00306, EC 3.2.1.21). Catalysed by beta-glucosidase: VTA80_01505, VTA80_07980, VTA80_16710, VTA80_17075; beta-glucosidase: VTA80_04400, VTA80_13940.
Cellobiose <=> D-Glucose 1-phosphate. Cellobiose + Orthophosphate <=> D-Glucose 1-phosphate + D-Glucose (R00952, EC 2.4.1.20). Catalysed by cellobiose phosphorylase: VTA80_10815.
Cellulose <=> Cellodextrin. Cellulose + H2O <=> Cellulose + Cellodextrin (R11307, EC 3.2.1.4). Catalysed by endoglucanase: VTA80_10945.
Cellodextrin <=> Cellobiose. Cellodextrin + (n-2) H2O <=> (n-2) D-Glucose + Cellobiose (R02887, EC 3.2.1.21). Catalysed by beta-glucosidase: VTA80_01505, VTA80_07980, VTA80_16710, VTA80_17075; beta-glucosidase: VTA80_04400, VTA80_13940.
Cellodextrin <=> Cellobiose (R11308, EC 3.2.1.4). Catalysed by endoglucanase: VTA80_10945.
beta-D-Glucoside <=> D-Glucose. beta-D-Glucoside + H2O <=> D-Glucose + ROH (R03527, EC 3.2.1.21). Catalysed by beta-glucosidase: VTA80_01505, VTA80_07980, VTA80_16710, VTA80_17075; beta-glucosidase: VTA80_04400, VTA80_13940.
D-Glucuronolactone <=> D-Glucarate. D-Glucuronolactone + NAD+ + 2 H2O <=> D-Glucarate + NADH + H+ (R02957, EC 1.2.1.3). Catalysed by aldehyde dehydrogenase (NAD+): VTA80_03035, VTA80_20160.
L-Arabinose <=> L-Ribulose (R01761, EC 5.3.1.4). Catalysed by L-arabinose isomerase: araA (VTA80_11520).
O-Succinyl-L-homoserine <=> 2-Oxobutanoate. O-Succinyl-L-homoserine + H2O <=> 2-Oxobutanoate + Succinate + Ammonia (R00999, EC 2.5.1.48). Catalysed by cystathionine gamma-synthase: VTA80_03870, VTA80_05370.
O-Succinyl-L-homoserine <=> L-Homocysteine. O-Succinyl-L-homoserine + Hydrogen sulfide <=> L-Homocysteine + Succinate (R01288, EC 2.5.1.48, 2.5.1.-). Catalysed by cystathionine gamma-synthase: VTA80_03870, VTA80_05370; O-succinylhomoserine sulfhydrylase: VTA80_07865.
Indole-3-acetaldehyde <=> Indole-3-acetate. Indole-3-acetaldehyde + NAD+ + H2O <=> Indole-3-acetate + NADH + H+ (R02678, EC 1.2.1.3). Catalysed by aldehyde dehydrogenase (NAD+): VTA80_03035, VTA80_20160.
3-Hydroxyanthranilate <=> Cinnavalininate. 2 3-Hydroxyanthranilate + 4 Oxygen <=> Cinnavalininate + 2 Superoxide + 2 Hydrogen peroxide + 2 H+ (R02670, EC 1.11.1.6). Catalysed by catalase: VTA80_17995.
Nicotinate D-ribonucleotide <=> Nicotinate. Nicotinate D-ribonucleotide + Diphosphate + ADP + Orthophosphate <=> Nicotinate + 5-Phospho-alpha-D-ribose 1-diphosphate + ATP + H2O + H+ (R01724, EC 6.3.4.21). Catalysed by nicotinate phosphoribosyltransferase: VTA80_15780.
Nicotinate <=> Nicotinamide. Nicotinamide + H2O <=> Nicotinate + Ammonia (R01268, EC 3.5.1.19). Catalysed by nicotinamidase/pyrazinamidase: VTA80_05740.
Nicotinate D-ribonucleotide <=> Deamino-NAD+. Deamino-NAD+ + H2O <=> AMP + Nicotinate D-ribonucleotide (R03004, EC 3.6.1.22). Catalysed by NAD+ diphosphatase: nudC (VTA80_13050).
Nicotinate D-ribonucleotide <=> Nicotinate D-ribonucleoside. Nicotinate D-ribonucleotide + H2O <=> Nicotinate D-ribonucleoside + Orthophosphate (R03346, EC 3.1.3.5). Catalysed by 5'-nucleotidase: VTA80_03695; 5'-nucleotidase: VTA80_07960; 5'/3'-nucleotidase: VTA80_07645.
Nicotinate D-ribonucleoside <=> Nicotinate. Nicotinate D-ribonucleoside + Orthophosphate <=> Nicotinate + alpha-D-Ribose 1-phosphate + H+ (R02295, EC 2.4.2.1). Catalysed by purine-nucleoside phosphorylase: VTA80_04905; purine-nucleoside phosphorylase: VTA80_08370.
NAD+ <=> NADP+. ATP + NAD+ <=> ADP + NADP+ (R00104, EC 2.7.1.23). Catalysed by NAD+ kinase: VTA80_18150.
NAD+ <=> Nicotinamide. NAD+ + Histone N6-acetyl-L-lysine + H2O <=> Nicotinamide + Histone-L-lysine + O-Acetyl-ADP-ribose + H+ (R10633, EC 2.3.1.286). Catalysed by NAD-dependent protein deacetylase/lipoamidase: VTA80_01650.
NAD+ <=> Nicotinamide. NAD+ + Protein N6-acetyl-L-lysine + H2O <=> Nicotinamide + Protein lysine + O-Acetyl-ADP-ribose + H+ (R10634, EC 2.3.1.286). Catalysed by NAD-dependent protein deacetylase/lipoamidase: VTA80_01650.
NAD+ <=> NADP+. NADPH + NAD+ + H+ <=> NADP+ + NADH + H+ (R13176, EC 7.1.1.1). Catalysed by proton-translocating NAD(P)+ transhydrogenase subunit alpha: VTA80_05515, VTA80_05520; proton-translocating NAD(P)+ transhydrogenase subunit beta: VTA80_05510.
dGDP <=> dGTP. dGTP + Pyruvate <=> dGDP + Phosphoenolpyruvate (R01858, EC 2.7.1.40). Catalysed by pyruvate kinase: pyk.
dGDP <=> dGMP. ATP + dGMP <=> ADP + dGDP (R02090, EC 2.7.4.8). Catalysed by guanylate kinase: gmk.
dCDP <=> dCMP. ATP + dCMP <=> ADP + dCDP (R01665, EC 2.7.4.25). Catalysed by CMP/dCMP kinase: cmk.
Links Enzyme N6-(lipoyl)lysine + 4-Methyl-2-oxopentanoate and [Dihydrolipoyllysine-residue (2-methylpropanoyl)transferase] S-(3-methylbutanoyl)dihydrolipoyllysine. 4-Methyl-2-oxopentanoate + Enzyme N6-(lipoyl)lysine <=> [Dihydrolipoyllysine-residue (2-methylpropanoyl)transferase] S-(3-methylbutanoyl)dihydrolipoyllysine + CO2 (R01702, EC 1.2.4.4). Catalysed by 2-oxoisovalerate dehydrogenase E1 component subunit alpha: pdhA; 2-oxoisovalerate dehydrogenase E1 component subunit beta: VTA80_09540.
L-Alanine <=> Pyruvate. L-Alanine + NAD+ + H2O <=> Pyruvate + Ammonia + NADH + H+ (R00396, EC 1.4.1.1). Catalysed by alanine dehydrogenase: ald (VTA80_18450).
L-Alanine <=> L-Aspartate. L-Aspartate <=> L-Alanine + CO2 (R00397, EC 4.1.1.12). Catalysed by aspartate 4-decarboxylase: VTA80_19475.
L-Alanine <=> D-Alanine (R00401, EC 5.1.1.1). Catalysed by alanine racemase: alr (VTA80_12545).
2,3-Dihydroxytoluene <=> 2-Hydroxy-6-keto-2,4-heptadienoate. 2,3-Dihydroxytoluene + Oxygen <=> 2-Hydroxy-6-keto-2,4-heptadienoate (R04089, EC 1.13.11.2). Catalysed by catechol 2,3-dioxygenase: VTA80_03690.
L-Citrulline <=> L-Arginine. L-Arginine + H2O <=> L-Citrulline + Ammonia (R00552, EC 3.5.3.6). Catalysed by arginine deiminase: VTA80_21780.
Indole <=> L-Tryptophan. L-Serine + Indole <=> L-Tryptophan + H2O (R00674, EC 4.2.1.20). Catalysed by tryptophan synthase alpha chain: trpA; tryptophan synthase beta chain: trpB.
Pyridoxal phosphate <=> Pyridoxamine phosphate. Pyridoxamine phosphate + H2O + Oxygen <=> Pyridoxal phosphate + Ammonia + Hydrogen peroxide (R00277, EC 1.4.3.5). Catalysed by pyridoxamine 5'-phosphate oxidase: VTA80_03945.
D-Gluconic acid <=> 6-Phospho-D-gluconate. ATP + D-Gluconic acid <=> ADP + 6-Phospho-D-gluconate (R01737, EC 2.7.1.12). Catalysed by gluconokinase: VTA80_10465.
2-Dehydro-3-deoxy-D-gluconate <=> (4S)-4,6-Dihydroxy-2,5-dioxohexanoate. 2-Dehydro-3-deoxy-D-gluconate + NAD+ <=> (4S)-4,6-Dihydroxy-2,5-dioxohexanoate + NADH + H+ (R01542, EC 1.1.1.127). Catalysed by 2-dehydro-3-deoxy-D-gluconate 5-dehydrogenase: VTA80_11410, VTA80_11425.
O-Phospho-L-serine <=> L-Cysteine. O-Phospho-L-serine + Hydrogen sulfide <=> L-Cysteine + Orthophosphate (R07274, EC 2.5.1.47). Catalysed by cysteine synthase: cysK.
Thymine <=> Thymidine. Thymidine + Orthophosphate <=> Thymine + 2-Deoxy-D-ribose 1-phosphate (R01570, EC 2.4.2.4). Catalysed by thymidine phosphorylase: VTA80_04930.
Thymidine <=> dTMP. ATP + Thymidine <=> ADP + dTMP (R01567, EC 2.7.1.21). Catalysed by thymidine kinase: VTA80_02360.
dTTP <=> dTMP. dTTP + H2O <=> dTMP + Diphosphate (R11323, EC 3.6.1.-). Catalysed by nucleoside triphosphate pyrophosphatase: VTA80_04870.
Thymidine <=> dTMP. dTMP + H2O <=> Thymidine + Orthophosphate (R01569, EC 3.1.3.5). Catalysed by 5'-nucleotidase: VTA80_03695; 5'-nucleotidase: VTA80_07960; 5'/3'-nucleotidase: VTA80_07645.
3-Oxopimeloyl-CoA <=> Glutaryl-CoA. 3-Oxopimeloyl-CoA + CoA <=> Glutaryl-CoA + Acetyl-CoA (R05586, EC 2.3.1.16). Catalysed by acetyl-CoA acyltransferase: VTA80_02195.
Biotin <=> Biotinyl-5'-AMP. ATP + Biotin <=> Diphosphate + Biotinyl-5'-AMP (R01074, EC 6.3.4.15). Catalysed by BirA family transcriptional regulator, biotin operon repressor / biotin---[acetyl-CoA-carboxylase] ligase: VTA80_04840.
Biotinyl-5'-AMP <=> Holo-[carboxylase]. Biotinyl-5'-AMP + Apo-[carboxylase] <=> AMP + Holo-[carboxylase] (R05145, EC 6.3.4.15). Catalysed by BirA family transcriptional regulator, biotin operon repressor / biotin---[acetyl-CoA-carboxylase] ligase: VTA80_04840.
HCO3- <=> CO2. HCO3- + H+ <=> CO2 + H2O (R10092, EC 4.2.1.1). Catalysed by carbonic anhydrase: VTA80_05300.
ADP-glucose <=> alpha-Maltose 1-phosphate. ADP-glucose + D-Glucose 1-phosphate <=> ADP + alpha-Maltose 1-phosphate (R11530, EC 2.4.1.342). Catalysed by alpha-maltose-1-phosphate synthase: glgA (VTA80_18335).
alpha-Maltose 1-phosphate <=> Amylose. alpha-Maltose 1-phosphate + Amylose(n) <=> Orthophosphate + Amylose(n+2) (R09994, EC 2.4.99.16). Catalysed by starch synthase (maltosyl-transferring): VTA80_04275.
Starch <=> Dextrin. Starch <=> Dextrin + Maltose (R02112, EC 3.2.1.1, 3.2.1.133). Catalysed by alpha-amylase: VTA80_10630; cyclomaltodextrinase / maltogenic alpha-amylase / neopullulanase: VTA80_05770; maltose alpha-D-glucosyltransferase / alpha-amylase: treS (VTA80_04280).
Cyclomaltodextrin <=> Maltodextrin. Cyclomaltodextrin + H2O <=> Maltodextrin (R03122, EC 3.2.1.54). Catalysed by cyclomaltodextrinase / maltogenic alpha-amylase / neopullulanase: VTA80_05770.
Maltodextrin <=> Maltose. Maltodextrin + H2O <=> Maltose (R11262, EC 3.2.1.1, 3.2.1.133). Catalysed by alpha-amylase: VTA80_10630; cyclomaltodextrinase / maltogenic alpha-amylase / neopullulanase: VTA80_05770; maltose alpha-D-glucosyltransferase / alpha-amylase: treS.
Maltose <=> D-Glucose. Maltose + H2O <=> 2 D-Glucose (R00028, EC 3.2.1.20). Catalysed by alpha-glucosidase: VTA80_03425, VTA80_03450, VTA80_07805, VTA80_15115.
Maltose <=> alpha,alpha-Trehalose (R01557, EC 5.4.99.16). Catalysed by maltose alpha-D-glucosyltransferase / alpha-amylase: treS.
Maltose <=> D-Glucose. Amylose + n D-Glucose <=> n Maltose (R05196, EC 2.4.1.25). Catalysed by 4-alpha-glucanotransferase: malQ.
4a-Hydroxytetrahydrobiopterin <=> Dihydrobiopterin. 4a-Hydroxytetrahydrobiopterin <=> Dihydrobiopterin + H2O (R04734, EC 4.2.1.96). Catalysed by 4a-hydroxytetrahydrobiopterin dehydratase: VTA80_04130.
Tetrahydrobiopterin <=> 7,8-Dihydrobiopterin. Tetrahydrobiopterin + NADP+ <=> 7,8-Dihydrobiopterin + NADPH + H+ (R11765, EC 1.5.1.3). Catalysed by dihydrofolate reductase: VTA80_17520.
L-Ornithine <=> L-Proline. L-Ornithine <=> L-Proline + Ammonia (R00671, EC 4.3.1.12). Catalysed by ornithine cyclodeaminase: VTA80_21785.
Naringenin <=> Naringenin 7-O-beta-D-glucoside. Naringenin 7-O-beta-D-glucoside + H2O <=> Naringenin + beta-D-Glucose (R13081, EC 3.2.1.21). Catalysed by beta-glucosidase: VTA80_01505, VTA80_07980, VTA80_16710, VTA80_17075; beta-glucosidase: VTA80_04400, VTA80_13940.
(S)-4-Hydroxymandelonitrile <=> Dhurrin. Dhurrin + H2O <=> (S)-4-Hydroxymandelonitrile + beta-D-Glucose (R10035, EC 3.2.1.21). Catalysed by beta-glucosidase: VTA80_01505, VTA80_07980, VTA80_16710, VTA80_17075; beta-glucosidase: VTA80_04400, VTA80_13940.
Galactosylceramide <=> Sulfatide. Sulfatide + H2O <=> Galactosylceramide + Sulfate (R04856, EC 3.1.6.1). Catalysed by arylsulfatase: VTA80_21825.
Reduced FMN <=> FMN. Reduced FMN + NADP+ <=> FMN + NADPH + H+ (R05706, EC 1.5.1.38). Catalysed by FMN reductase: VTA80_20050.
2-Hydroxy-5-carboxymethylmuconate semialdehyde <=> 5-Carboxymethyl-2-hydroxymuconate. 2-Hydroxy-5-carboxymethylmuconate semialdehyde + NADP+ + H2O <=> 5-Carboxymethyl-2-hydroxymuconate + NADPH + H+ (R04419, EC 1.1.1.312). Catalysed by 2-hydroxy-4-carboxymuconate semialdehyde hemiacetal dehydrogenase: VTA80_03095.
Propanoate <=> Propanoyl-CoA. ATP + Propanoate + CoA <=> AMP + Diphosphate + Propanoyl-CoA (R00925, EC 6.2.1.1). Catalysed by acetyl-CoA synthetase: acs.
Propanoate <=> Propanoyl-CoA. Acetyl-CoA + Propanoate <=> Acetate + Propanoyl-CoA (R00928, EC 2.8.3.1). Catalysed by propionate CoA-transferase: VTA80_04320, VTA80_04340.
Propanoate <=> Propanoyl phosphate. ATP + Propanoate <=> ADP + Propanoyl phosphate (R01353, EC 2.7.2.1). Catalysed by acetate kinase: VTA80_12655.
D-Galactosamine 6-phosphate <=> D-Tagatose 6-phosphate. D-Galactosamine 6-phosphate + H2O <=> D-Tagatose 6-phosphate + Ammonia (R08365, EC 3.5.99.-). Catalysed by D-galactosamine 6-phosphate deaminase/isomerase: VTA80_15595.
D-Tagatose 6-phosphate <=> D-Tagatose 1,6-bisphosphate. D-Tagatose 6-phosphate + ATP <=> D-Tagatose 1,6-bisphosphate + ADP (R03236, EC 2.7.1.11). Catalysed by ATP-dependent phosphofructokinase / diphosphate-dependent phosphofructokinase: VTA80_00740.
D-Tagatose 1,6-bisphosphate <=> D-Glyceraldehyde 3-phosphate. D-Tagatose 1,6-bisphosphate <=> Glycerone phosphate + D-Glyceraldehyde 3-phosphate (R01069, EC 4.1.2.40). Catalysed by D-tagatose-1,6-bisphosphate aldolase subunit GatZ/KbaZ: VTA80_15600.
myo-Inositol 4-phosphate <=> myo-Inositol. myo-Inositol 4-phosphate + H2O <=> myo-Inositol + Orthophosphate (R01186, EC 3.1.3.25). Catalysed by myo-inositol-1(or 4)-monophosphatase: VTA80_02345.

This pathway is Metabolic pathways - Pengzhenrongella phosphoraccumulans.
KEGG pathway pphp01100
